One subsystem of output_orthofinder_from_UTI89 (PaulineGHG/aucomana), a genome-scale metabolic model of an organism or community that the file does not name: 7 reactions and 18 genes.

1. fumarate hydratase class II
   (S)-malate <=> H2O + fumarate  (cytosol)
   Genes: (ECIAI1_1663) or (ECIAI1_4352) or (ECIAI1_1662)

2. fumarate reductase 13 kDa hydrophobic protein
   an electron-transfer quinone + succinate <=> an electron-transfer quinol + fumarate  (cytosol)
   Genes: (ECIAI1_4390) or (ECIAI1_0697) or (ECIAI1_0109) or (ECIAI1_0695) or (ECIAI1_4388) or (ECIAI1_0696) or (ECIAI1_0698) or (ECIAI1_4389)

3. malate dehydrogenase
   an electron-transfer quinone + (S)-malate <=> an electron-transfer quinol + oxaloacetate  (cytosol)
   Genes: ECIAI1_2294

4. putative citrate synthase
   acetyl-CoA + H2O + oxaloacetate => citrate + coenzyme A + H+  (cytosol)
   Genes: (ECIAI1_0694) or (ECIAI1_0334)

5. aconitate hydratase 2
   citrate <=> cis-aconitate + H2O  (cytosol)
   Genes: (ECIAI1_0741) or (ECIAI1_0116) or (ECIAI1_1299)

6. cis-aconitate hydratase
   cis-aconitate + H2O <=> D-threo-isocitrate  (cytosol)
   Genes: (ECIAI1_0741) or (ECIAI1_0116) or (ECIAI1_1299)

7. NADP Isocitrate dehydrogenase
   D-threo-isocitrate + NADP+ <=> 2-oxoglutarate + CO2 + NADPH  (cytosol)
   Genes: ECIAI1_1174

Subsystem: TCA cycle VII (acetate-producers)